# Cardiolipin Biosynthesis CL(i-12:0/i-13:0/18:2(9Z,11Z)/i-21:0) (SMP0051401, PW052309)

Organism: Homo sapiens
Category: Disease

## Summary
Cardiolipin (CL) is an important component of the inner mitochondrial membrane where it constitutes about 20% of the total lipid composition. It is essential for the optimal function of numerous enzymes that are involved in mitochondrial energy metabolism. (Wikipedia) Cardiolipin biosynthesis occurs mainly in the mitochondria, but there also exists an alternative synthesis route for CDP-diacylglycerol that takes place in the endoplasmic reticulum. This second route may supplement this pathway. All membrane-localized enzymes are coloured dark green in the image. First, dihydroxyacetone phosphate (or glycerone phosphate) from glycolysis is used by the cytosolic enzyme glycerol-3-phosphate dehydrogenase [NAD(+)] to synthesize sn-glycerol 3-phosphate. Second, the mitochondrial outer membrane enzyme glycerol-3-phosphate acyltransferase esterifies an acyl-group to the sn-1 position of sn-glycerol 3-phosphate to form 1-acyl-sn-glycerol 3-phosphate (lysophosphatidic acid or LPA). Third, the enzyme 1-acyl-sn-glycerol-3-phosphate acyltransferase converts LPA into phosphatidic acid (PA or 1,2-diacyl-sn-glycerol 3-phosphate) by esterifying an acyl-group to the sn-2 position of the glycerol backbone. PA is then transferred to the inner mitochondrial membrane to continue cardiolipin synthesis. Fourth, magnesium-dependent phosphatidate cytidylyltransferase catalyzes the conversion of PA into CDP-diacylglycerol. Fifth, CDP-diacylglycerol--glycerol-3-phosphate 3-phosphatidyltransferase synthesizes phosphatidylglycerophosphate (PGP). Sixth, phosphatidylglycerophosphatase and protein-tyrosine phosphatase dephosphorylates PGP to form phosphatidylglycerol (PG). Last, cardiolipin synthase catalyzes the synthesis of cardiolipin by transferring a phosphatidyl group from a second CDP-diacylglycerol to PG. It requires a divalent metal cation cofactor. Newly synthesized cardiolipins undergo remodeling, a process carried out by the enzyme tafazzin. A mutated tafazzin gene disrupts this post-synthetic remodeling and causes Barth syndrome (BTHS), an X-linked human disease (PMID: 16973164). BTHS patients seem to lack acyl specificity and consequently, many potential cardiolipin species can exist (PMID: 16226238).

## Proteins
Phosphatidate cytidylyltransferase 2 (CDS2, O95674); Cardiolipin synthase (CRLS1, Q9UJA2); CDP-diacylglycerol--glycerol-3-phosphate 3-phosphatidyltransferase, mitochondrial (PGS1, Q32NB8); Glycerol-3-phosphate acyltransferase 1, mitochondrial (GPAM, Q9HCL2); Glycerol-3-phosphate dehydrogenase [NAD(+)], cytoplasmic (GPD1, P21695); Phosphatidylglycerophosphatase and protein-tyrosine phosphatase 1 (PTPMT1, Q8WUK0); 1-acyl-sn-glycerol-3-phosphate acyltransferase epsilon (AGPAT5, Q9NUQ2)

## Metabolites
CDP-DG(18:2(9Z,11Z)/i-21:0); CDP-DG(i-12:0/i-13:0); CL(i-12:0/i-13:0/18:2(9Z,11Z)/i-21:0); Coenzyme A; Cytidine monophosphate; Cytidine triphosphate; Dihydroxyacetone phosphate; Glycerol 3-phosphate; Hydrogen Ion; Isododecanoyl-CoA; Isotridecanoyl-CoA; LPA(i-12:0/0:0); NAD; NADH; PA(i-12:0/i-13:0); PG(i-12:0/i-13:0); PGP(i-12:0/i-13:0); Phosphate; Pyrophosphate; Water

## Steps
1. NADH + Dihydroxyacetone phosphate + Hydrogen Ion => NAD + Glycerol 3-phosphate; catalysed by Glycerol-3-phosphate dehydrogenase [NAD(+)], cytoplasmic (GPD1)
2. Isododecanoyl-CoA + Glycerol 3-phosphate => Coenzyme A + LPA(i-12:0/0:0); catalysed by Glycerol-3-phosphate acyltransferase 1, mitochondrial (GPAM)
3. LPA(i-12:0/0:0) + Isotridecanoyl-CoA => PA(i-12:0/i-13:0) + Coenzyme A; catalysed by 1-acyl-sn-glycerol-3-phosphate acyltransferase epsilon (AGPAT5)
4. PA(i-12:0/i-13:0) + Cytidine triphosphate => Pyrophosphate + CDP-DG(i-12:0/i-13:0); catalysed by Phosphatidate cytidylyltransferase 2 (CDS2); EC 2.7.7.41
5. CDP-DG(i-12:0/i-13:0) + Glycerol 3-phosphate => Cytidine monophosphate + PGP(i-12:0/i-13:0); catalysed by CDP-diacylglycerol--glycerol-3-phosphate 3-phosphatidyltransferase, mitochondrial (PGS1); EC 2.7.8.5
6. Water + PGP(i-12:0/i-13:0) => PG(i-12:0/i-13:0) + Phosphate; catalysed by Phosphatidylglycerophosphatase and protein-tyrosine phosphatase 1 (PTPMT1)
7. PG(i-12:0/i-13:0) + CDP-DG(18:2(9Z,11Z)/i-21:0) => Cytidine monophosphate + CL(i-12:0/i-13:0/18:2(9Z,11Z)/i-21:0); catalysed by Cardiolipin synthase (CRLS1)

## Linked pathways
Glycolysis via Dihydroxyacetone phosphate

## References
PMID 16678169, PMID 21173190, PMID 22409430, PMID 18238778, PMID 16460752, PMID 24549054, PMID 7772607, PMID 14702039, PMID 17974005